De Novo Triacylglycerol Biosynthesis TG(20:2(11Z,14Z)/20:4(8Z,11Z,14Z,17Z)/22:4(7Z,10Z,13Z,16Z)) (SMP0091804, PW092825)

Organism: Rattus norvegicus
Category: Metabolic

Summary:
A triglyceride (TG, triacylglycerol, TAG, or triacylglyceride) is an ester derived from glycerol and three fatty acids. Triglycerides are the main constituents of body fat in humans and other animals, as well as vegetable fat. They are also present in the blood to enable the bidirectional transference of adipose fat and blood glucose from the liver, and are a major component of human skin oils (Wikipedia). De novo biosynthesis of triglycerides is also known as the phosphatidic acid pathway, and it is mainly associated with the liver and adipose tissue. All membrane-localized enzymes are coloured dark green in the image. First, dihydroxyacetone phosphate (or glycerone phosphate) from glycolysis is used by the cytosolic enzyme glycerol-3-phosphate dehydrogenase [NAD(+)] to synthesize sn-glycerol 3-phosphate. Second, the mitochondrial outer membrane enzyme glycerol-3-phosphate acyltransferase esterifies an acyl-group to the sn-1 position of sn-glycerol 3-phosphate to form 1-acyl-sn-glycerol 3-phosphate (lysophosphatidic acid or LPA). The next three steps are localized to the endoplasmic reticulum membrane. The enzyme 1-acyl-sn-glycerol-3-phosphate acyltransferase converts LPA into phosphatidic acid (1,2-diacyl-sn-glycerol 3-phosphate) by esterifying an acyl-group to the sn-2 position of the glycerol backbone. Next, magnesium-dependent phosphatidate phosphatase catalyzes the conversion of phosphatidic acid into diacylglycerol. Last, the enzyme diacylglycerol O-acyltransferase synthesizes triacylglycerol from diacylglycerol and a fatty acyl-CoA.

Proteins:
Glycerol-3-phosphate dehydrogenase [NAD(+)] (Gpd1l, D3ZAP9); Glycerol-3-phosphate acyltransferase 2, mitochondrial (Gpat2, D3ZI76); 1-acylglycerol-3-phosphate O-acyltransferase 1; Lipin 2; Diacylglycerol O-acyltransferase 1 (Dgat1, Q9ERM3)

Metabolites:
Adrenoyl-CoA; Coenzyme A; DG(20:2(11Z,14Z)/20:4(8Z,11Z,14Z,17Z)/0:0); Dihydroxyacetone phosphate; Eicosadienoyl-CoA; Eicosatetraenoyl-CoA; Glycerol 3-phosphate; Hydrogen Ion; LPA(20:2(11Z,14Z)/0:0); NAD; NADH; PA(20:2(11Z,14Z)/20:4(8Z,11Z,14Z,17Z)); Phosphate; TG(20:2(11Z,14Z)/20:4(8Z,11Z,14Z,17Z)/22:4(7Z,10Z,13Z,16Z)); Water

Reactions:
1. NADH + Dihydroxyacetone phosphate + Hydrogen Ion => NAD + Glycerol 3-phosphate; enzyme: Glycerol-3-phosphate dehydrogenase [NAD(+)], cytoplasmic (Gpd1l)
2. Eicosadienoyl-CoA + Glycerol 3-phosphate => Coenzyme A + LPA(20:2(11Z,14Z)/0:0); enzyme: Glycerol-3-phosphate acyltransferase 2, mitochondrial (Gpat2)
3. Transport: LPA(20:2(11Z,14Z)/0:0) [Mitochondrial Outer Membrane] => LPA(20:2(11Z,14Z)/0:0) [Endoplasmic Reticulum Membrane]
4. Eicosatetraenoyl-CoA + LPA(20:2(11Z,14Z)/0:0) => Coenzyme A + PA(20:2(11Z,14Z)/20:4(8Z,11Z,14Z,17Z)); enzyme: 1-acylglycerol-3-phosphate O-acyltransferase 1
5. Water + PA(20:2(11Z,14Z)/20:4(8Z,11Z,14Z,17Z)) => DG(20:2(11Z,14Z)/20:4(8Z,11Z,14Z,17Z)/0:0) + Phosphate; enzyme: Lipin 2
6. DG(20:2(11Z,14Z)/20:4(8Z,11Z,14Z,17Z)/0:0) + Adrenoyl-CoA => Coenzyme A + TG(20:2(11Z,14Z)/20:4(8Z,11Z,14Z,17Z)/22:4(7Z,10Z,13Z,16Z)); enzyme: Diacylglycerol O-acyltransferase (Dgat1)

Linked pathways:
Glycolysis via Dihydroxyacetone phosphate